ABC transporters - Porphyrobacter sp. YT40
KEGG pathway pot02010
Organism: Porphyrobacter sp. YT40 (Prokaryotes > Bacteria > Alphaproteobacteria > Porphyrobacter)
The steps and any description are KEGG's general ones. This genome's genes are matched to them by orthology.
Class: Environmental Information Processing > Membrane transport

[Interactions and regulation (reference wiring, genes placed by orthology)]
- Orthophosphate is linked to the complex of E2E27_12590 [pstB] + pstA + pstC + E2E27_01775 [pstS] (relation type not given).
- Fe3+ is linked to the complex of E2E27_07545 [afuC] + E2E27_07540 [afuB] + E2E27_07550 [afuA] (relation type not given).
- Lipoprotein is linked to the complex of E2E27_10585 [lolD] + E2E27_10580 [lolC_E_F] (relation type not given).
- Lipopolysaccharide is linked to the complex of lptB + lptG + E2E27_00655 [lptF] (relation type not given).
- Heme is linked to the complex of ccmA + E2E27_15655 [ccmB] + E2E27_13685 [ccmC] (relation type not given).
- Betaine/Choline/L-Proline is linked to the complex of E2E27_01675 [opuA] + E2E27_01680 [opuC] (relation type not given).
- Phospholipid is linked to the complex of E2E27_07020 [mlaF] + E2E27_07015 [mlaE] + E2E27_04680 [mlaD]/E2E27_07025 [mlaD] (relation type not given).

[Genes]
- E2E27_07550: Fe(3+) ABC transporter substrate-binding protein [K02012]
- E2E27_07540: iron ABC transporter permease [K02011]
- E2E27_07545: ABC transporter ATP-binding protein [K02010; EC 7.2.2.7]
- E2E27_01680: ABC transporter permease subunit [K05845]
- E2E27_01675: ATP-binding cassette domain-containing protein [K05847; EC 7.6.2.9]
- E2E27_04680: MCE family protein [K02067]
- E2E27_07025: MCE family protein [K02067]
- E2E27_07015: MlaE family lipid ABC transporter permease subunit [K02066]
- E2E27_07020: ATP-binding cassette domain-containing protein [K02065]
- E2E27_01775: phosphate ABC transporter substrate-binding protein [K02040]
- pstC (E2E27_12580): phosphate ABC transporter permease subunit PstC [K02037]
- pstA (E2E27_12585): phosphate ABC transporter permease PstA [K02038]
- E2E27_12590: phosphate ABC transporter ATP-binding protein [K02036; EC 7.3.2.1]
- E2E27_04535: hypothetical protein [K20461]
- E2E27_04530: ATP-binding cassette domain-containing protein [K20459]
- E2E27_10580: lipoprotein-releasing ABC transporter permease subunit [K09808]
- E2E27_10585: ABC transporter ATP-binding protein [K09810; EC 7.6.2.-]
- E2E27_13685: heme ABC transporter permease [K02195]
- E2E27_15655: heme ABC transporter permease CcmB [K02194]
- ccmA (E2E27_15650): heme ABC exporter ATP-binding protein CcmA [K02193; EC 7.6.2.5]
- E2E27_00655: LptF/LptG family permease [K07091]
- lptG (E2E27_00660): LPS export ABC transporter permease LptG [K11720]
- lptB (E2E27_02525): LPS export ABC transporter ATP-binding protein [K06861; EC 7.5.2.5]
- E2E27_00345: FtsX-like permease family protein [K09811]
- ftsE (E2E27_00350): cell division ATP-binding protein FtsE [K09812]
- E2E27_04490: peptidase domain-containing ABC transporter [K13409]
- E2E27_17490: ABC transporter ATP-binding protein/permease [K24821]
